SRR9205930.asm1 (Gibbons-Lab/2021_microbiome_course_data), a genome-scale metabolic model of an organism or community that the file does not name: subsystems with one or two reactions
The model file names no subsystems; reactions are grouped by the subsystem or pathway that their identifiers have in BiGG, VMH, KEGG or MetaCyc, so a group may be only a fragment of its pathway.

Alternate Carbon
- H+ + L-Lactaldehyde + NADPH <-> 1,3-Propanediol + NADP+ in the cytosol. 1,3-propanediol dehydrogenase, encoded by k141_62_172.
- D-Mannose <-> D-Glucose in the cytosol. Manose epimerase, no gene assigned.

Pantothenate and CoA biosynthesis
- 2-Dehydropantoate <-> 3-Methyl-2-oxobutanoate + Formaldehyde in the cytosol. 2-dehydropantoate formaldehyde-lyase (3-methyl-2-oxobutanoate-forming) (EC 2.1.2.11, 4.1.2.12), encoded by k141_11_17.
- Beta-Alanine + ATP + (R)-Pantoate -> AMP + H+ + (R)-Pantothenate + Diphosphate in the cytosol. Pantoate---beta-alanine ligase (EC 6.3.2.1), encoded by k141_62_131.

Urea cycle and metabolism of amino groups
- 4-Aminobutanal + H2O + NADP+ <-> 4-Aminobutanoate + 2 H+ + NADPH in the cytosol. 4-Aminobutyraldehyde:NAD+ oxidoreductase (EC 1.2.1.3), no gene assigned.

Transport of unknown mechanism
- 4-Aminobenzoate [cytosol] <-> 4-Aminobenzoate [extracellular space]. 4 Aminobenzoate mitochondrial transport via diffusion, no gene assigned.
- Isobutanol [cytosol] -> Isobutanol [extracellular space]. IBTOLt, no gene assigned.

PHB byosynthesis
- Acetoacetyl-CoA + H+ + NADPH <-> (R)-3-Hydroxybutyryl-CoA + NADP+ in the cytosol. Acetoacetyl CoA reductase (EC 1.1.1.36), encoded by k141_33_57.

Aminosugars metabolism
- N-Acetyl-D-glucosamine 6-phosphate <-> N-Acetyl-D-glucosamine 1-phosphate in the cytosol. Phosphoacetylglucosamine mutase (EC 5.4.2.3), no gene assigned.

Alternate Carbon, Butanediol Metabolism
- R Acetoin + CoA + NAD+ -> Acetaldehyde + Acetyl-CoA + H+ + NADH in the cytosol. Acetoin dehydrogenase, encoded by k141_60_171.

Amino acid metabolism: Cysteine and Methionine metabolism
- O Acetyl L homoserine + Hydrogen sulfide -> Acetate + L-Homocysteine + H+ in the cytosol. O-aceytlhomoserine thiol lyase, encoded by k141_60_125.

IMP Biosynthesis
- 5-amino-1-(5-phospho-D-ribosyl)imidazole + CO2 <-> 5-amino-1-(5-phospho-D-ribosyl)imidazole-4-carboxylate + H+ in the cytosol. Phosphoribosylaminoimidazole carboxylase (EC 4.1.1.21), encoded by k141_21_21 or k141_21_22 or (k141_21_21 and k141_21_22).

Glycerolipid metabolism
- D-Glyceraldehyde + H+ + NADPH <-> Glycerol + NADP+ in the cytosol. Alcohol dehydrogenase  glycerol  NADP (EC 1.1.1.2, 1.1.1.21, 1.1.1.372, 1.1.1.72), encoded by k141_21_87 or k141_29_95 or k141_41_23.

Ubiquinone Biosynthesis
- 2-Demethylmenaquinone 8 + S-Adenosyl-L-methionine + H+ -> S-Adenosyl-L-homocysteine + Menaquinol 8 in the cytosol. S-adenosylmethione:2-demthylmenaquinone methyltransferase (menaquinone 8), encoded by k141_41_215.

beta-Alanine metabolism
- L-Carnosine + H2O -> Beta-Alanine + L-Histidine in the cytosol. Nalpha-(beta-alanyl)-L-histidine hydrolase IR, encoded by k141_32_8 or k141_60_20 or k141_62_13.
- Beta-Alanine + Pyruvate <-> L-Alanine + Malonate semialdehyde in the cytosol. B alanine pyruvate aminotransferase (EC 2.6.1.18), no gene assigned.

Cofactor and Prosthetic Group Biosynthesis, Pantothenate and CoA Biosynthesis
- ATP + H+ + Pantetheine 4'-phosphate -> Dephospho-CoA + Diphosphate in the cytosol. ATP:pantetheine-4'-phosphate adenylyltransferase (EC 2.7.7.3), encoded by k141_24_133.

Sulfur metabolism
- Adenosine 5'-phosphosulfate + Reduced thioredoxin -> AMP + 2 H+ + Sulfite + Oxidized thioredoxin in the cytosol. Adenosine 5'-phosphosulfate reductase; (EC 1.8.4.10), encoded by k141_60_36.
- Methanethiol + 3 H2O + 3 NADP+ <-> 4 H+ + Methanesulfonate + 3 NADPH in the cytosol. Metanesulfonate reductase  NADPH2 (EC 1.8.2.2), no gene assigned.

Urea cycle/amino group metabolism
- L-Arginine + H2O -> Ornithine + Urea in the cytosol. Arginase (EC 3.5.3.1), encoded by k141_21_181.

Nicotinate and nicotinamide metabolism
- L-Aspartate + NAD+ -> 2 H+ + Iminoaspartate + NADH in the cytosol. L-aspartate oxidase (EC 1.4.1.21), encoded by k141_52_295.
- L-Aspartate + NADP+ -> 2 H+ + Iminoaspartate + NADPH in the cytosol. L-aspartate oxidase (EC 1.4.1.21), encoded by k141_52_295.

Cell Envelope Biosynthesis, Cellulose Metabolism
- Cellobiose + H2O -> 2 D-Glucose in the periplasm. Beta glucosidase  periplasmic, encoded by k141_52_175.

ROS Detoxification
- 2 Hydrogen peroxide -> 2 H2O + O2 in the cytosol. Catalase (EC 1.11.1.21, 1.11.1.6), encoded by k141_41_226 or k141_62_23.
- 2 H+ + 2 Superoxide anion -> Hydrogen peroxide + O2 in the cytosol. Superoxide dismutase (EC 1.15.1.1), encoded by k141_52_356.

Other Amino Acid Metabolism
- Choline + NAD+ -> Betaine aldehyde + H+ + NADH in the cytosol. Choline dehydrogenase (EC 1.1.1.1), encoded by k141_21_87 or k141_41_23.

Other function
- Choline + FAD -> Betaine aldehyde + FADH2 in the cytosol. Choline dehydrogenase  FAD dependent (EC 1.1.99.1), encoded by k141_41_23.

Membrane bioenergetics
- 2 H+ [cytosol] + Menaquinol 7 [cytosol] + 0.5 O2 [cytosol] -> H2O [cytosol] + 2 H+ [extracellular space] + Menaquinone 7 [cytosol]. Menaquinol oxidase  71 protons, encoded by k141_21_145 or (k141_21_145 and k141_21_146).

Energy Metabolism
- FADH2 + Menaquinone 8 -> FAD + Menaquinol 8 in the cytosol. Menaquinone:FAD oxidoreductase, encoded by k141_38_155 or (k141_38_155 and k141_38_156).
- Hydrogen [cytosol] + 2 H+ [cytosol] + Menaquinone 8 [cytosol] -> 2 H+ [extracellular space] + Menaquinol 8 [cytosol]. Hydrogenase (menaquinone8: 2 protons), encoded by k141_8_55.

Cholesterol metabolism
- Farnesyl diphosphate + Isopentenyl diphosphate -> Geranylgeranyl diphosphate + Diphosphate in the cytosol. Farnesyltranstransferase (EC 2.5.1.29), encoded by k141_31_16 or k141_41_108 or k141_52_37.

Glucan Metabolism
- Beta-1,3/1,4-glucan (Barley, n=4, Glc beta1->3,4 Glc) + 3 H2O -> 4 D-Glucose in the cytosol. Glucan hydrolysis by beta-1,4- and beta-1,3 glucosidase, encoded by k141_52_175 or k141_63_68.
- Beta-1,3/1,4-glucan (Barley, n=6, Glc beta1->3,4 Glc) + 5 H2O -> 6 D-Glucose in the cytosol. Glucan hydrolysis by beta-1,4- and beta-1,3 glucosidase, encoded by k141_52_175 or k141_63_68.

Putative Transporters
- 4-Aminobutanoate [cytosol] + L-Glutamate [extracellular space] <-> 4-Aminobutanoate [extracellular space] + L-Glutamate [cytosol]. 4-aminobutyrate/glutamate antiport, encoded by k141_39_22.

Glyoxylate Metabolism
- Glyoxylate + H+ + NADH -> Glycolate + NAD+ in the cytosol. Glycolate dehydrogenase (NAD) (EC 1.1.1.26, 1.1.1.29, 1.1.1.79), encoded by k141_38_55.

Photorespiration/Glyoxylate Degredation
- Glyoxylate + H+ + NADH + Ammonium -> Glycine + H2O + NAD+ in the cytosol. Gylcine dehydrogenase (deamidating), encoded by k141_32_4.

Glutathione metabolism
- 2 Reduced glutathione + Hydrogen peroxide -> Oxidized glutathione + 2 H2O in the cytosol. Glutathione peridoxase (EC 1.11.1.9), encoded by k141_52_41 or k141_60_152.

Teichoic acid biosynthesis
- All trans Hexaprenyl diphosphate + Isopentenyl diphosphate -> All-trans-Heptaprenyl diphosphate + Diphosphate in the cytosol. Trans-hexaprenyltranstransferase (EC 2.5.1.-), encoded by k141_41_108.

Sulfite metabolism
- Mercaptopyruvate + Sulfite -> Pyruvate + Thiosulfate in the cytosol. 3-Mercaptopyruvate:Cyanide Sulfurtransferase, no gene assigned.

Citrate cycle (TCA cycle)
- Isocitrate + NAD+ <-> 2-Oxoglutarate + CO2 + NADH in the cytosol. Isocitrate dehydrogenase (NAD) (EC 1.1.1.286, 1.1.1.41), encoded by k141_17_29.

Fatty acid elongation
- Acetyl-CoA + 20 H+ + 7 Malonyl CoA + 14 NADPH -> 7 CO2 + 8 CoA + 6 H2O + Hexadecanoate (n-C16:0) + 14 NADP+ in the cytosol. B-ketoacyl synthetase (palmitate, n-C16:0) (EC 2.3.1.41, 2.3.1.85), encoded by (k141_39_32 and k141_7_8) or (k141_33_57 and k141_62_61 and k141_7_8) or (k141_33_57 and k141_39_32 and k141_41_213 and k141_62_61 and k141_7_8).

Laminarine Metabolism
- H2O + Laminaribiose -> 2 D-Glucose in the cytosol. Laminaribiase, encoded by k141_52_175 or k141_63_68.

Lysine metabolism
- L-Lysine <-> D-Lysine in the cytosol. Lysine racemase (EC 5.1.1.5, 5.1.1.9), encoded by k141_63_40.

Mannan Metabolism
- H2O + Mannotriose (beta-1,4) -> D-Mannose + Mannobiose (beta-1,4) in the cytosol. Mannase, encoded by k141_53_17.
- H2O + Mannobiose (beta-1,4) -> 2 D-Mannose in the cytosol. Mannase, encoded by k141_53_17.

Cofactor and Prosthetic Group Biosynthesis, Terpenoid backbone biosynthesis
- 2-C-methyl-D-erythritol 4-phosphate + CTP + H+ -> 4-(cytidine 5'-diphospho)-2-C-methyl-D-erythritol + Diphosphate in the cytosol. 2-C-methyl-D-erythritol 4-phosphate cytidylyltransferase, encoded by k141_62_124.

Inositol phosphate metabolism
- D-Glucose 6-phosphate -> 1D-myo-Inositol 1-phosphate in the cytosol. Myo Inositol 1 phosphate synthase (EC 5.5.1.4), no gene assigned.

Cofactor biosynthesis: Folate biosynthesis
- 2 H+ + 5,10-Methylenetetrahydrofolate + NADPH -> 5-Methyltetrahydrofolate + NADP+ in the cytosol. 5, 10 methylenetetrahydrofolate reductase NADPH (EC 1.5.1.20), encoded by k141_24_46 or k141_24_47.

Other
- H+ + Ammonia <-> Ammonium in the cytosol. Ammomnium proton dissociation, spontaneous (no gene).

NO3 transport
- Nitrate [extracellular space] <-> Nitrate [cytosol]. Nitrate transport, extracellular, no gene assigned.

Biomass and maintenance functions
- ATP + H2O -> ADP + H+ + Phosphate in the cytosol. Nucleoside-triphosphatase (ATP) (EC 3.6.1.15, 3.6.1.3, 3.6.1.5, 3.6.1.8, 3.6.3.1, 3.6.3.10, 3.6.3.11, 3.6.3.12, 3.6.3.14, 3.6.3.15, 3.6.3.16, 3.6.3.17, 3.6.3.18, 3.6.3.19, 3.6.3.2, 3.6.3.20, 3.6.3.21, 3.6.3.22, 3.6.3.23, 3.6.3.24, 3.6.3.25, 3.6.3.26, 3.6.3.27, 3.6.3.28, 3.6.3.29, 3.6.3.3, 3.6.3.30, 3.6.3.31, 3.6.3.32, 3.6.3.33, 3.6.3.34, 3.6.3.35, 3.6.3.36, 3.6.3.37, 3.6.3.38, 3.6.3.39, 3.6.3.4, 3.6.3.40, 3.6.3.41, 3.6.3.42, 3.6.3.43, 3.6.3.44, 3.6.3.46, 3.6.3.47, 3.6.3.48, 3.6.3.49, 3.6.3.5, 3.6.3.50, 3.6.3.51, 3.6.3.52, 3.6.3.53, 3.6.3.54, 3.6.3.6, 3.6.3.7, 3.6.3.8, 3.6.3.9, 3.6.4.1, 3.6.4.10, 3.6.4.11, 3.6.4.12, 3.6.4.13, 3.6.4.2, 3.6.4.3, 3.6.4.4, 3.6.4.5, 3.6.4.6, 3.6.4.7, 3.6.4.8, 3.6.4.9), encoded by k141_38_209 or k141_52_64.
- ATP + H2O -> ADP + H+ + Phosphate in the cytosol. ATP maintenance requirement (EC 3.6.1.15, 3.6.1.3, 3.6.1.5), no gene assigned.

Nitrite metabolism
- Nitrate + Reduced thioredoxin -> H2O + Nitrite + Oxidized thioredoxin in the cytosol. NTRARz, encoded by k141_52_41.

Ubiquinone and other terpenoid-quinone biosynthesis
- All-trans-Heptaprenyl diphosphate + Isopentenyl diphosphate -> All-trans-Octaprenyl diphosphate + Diphosphate in the cytosol. R05611, no gene assigned.

Vitamin B6 metabolism
- 2-Oxoglutarate + Pyridoxamine 5'-phosphate -> D-Glutamate + Pyridoxal 5'-phosphate in the cytosol. P52O, no gene assigned.

Gluconeogenesis
- H+ + Lipoamide + Pyruvate -> S-Acetyldihydrolipoamide + CO2 in the cytosol. Pyruvate dehydrogenase (lipoamide) (EC 1.2.4.1), encoded by k141_60_171.
- S-Acetyldihydrolipoamide + CoA <-> Acetyl-CoA + Dihydrolipoamide in the cytosol. Pyruvate dehydrogenase (dihydrolipoamide) reversible (EC 2.3.1.12, 2.3.1.168), no gene assigned.

Aromatic Compounds Degradation, Phenylacetyl CoA Catabolom
- H2O + Phenethylamine + Pyrroloquinoline-quinone -> Ammonium + Phenylacetaldehyde + Reduced pyrroloquinoline-quinone in the periplasm. Phenethylamine pqq  oxidoreductase  deaminating, no gene assigned.

Vitamins and Cofactor Biosynthesis
- D-4'-Phosphopantothenate + CTP + L-Cysteine -> N-((R)-4-Phosphopantothenoyl)-L-cysteine + CDP + H+ + Phosphate in the cytosol. Phosphopantothenate-cysteine ligase (EC 6.3.2.5), encoded by k141_52_313.

CoA Biosynthesis
- D-4'-Phosphopantothenate + ATP + L-Cysteine -> N-((R)-4-Phosphopantothenoyl)-L-cysteine + AMP + H+ + Diphosphate in the cytosol. 4'-Phosphopantothenate:L-cysteine ligase (EC 6.3.2.5), encoded by k141_52_313.

Translation
- Alpha-D-Ribose 5-phosphate + Uracil -> H2O + Pseudouridine 5 phosphate in the cytosol. Pseudouridylate synthase, encoded by k141_42_16.

PEP-dependent transporter
- Phosphoenolpyruvate [cytosol] + D-Sorbitol [extracellular space] -> Pyruvate [cytosol] + D-Sorbitol 6-phosphate [cytosol]. D-sorbitol transport via PEP:Pyr PTS, encoded by k141_33_62.

Glycogen and sucrose metabolism
- D-Fructose 6-phosphate + UDPglucose -> H+ + Sucrose 6-phosphate + UDP in the cytosol. Sucrose phosphate synthase (EC 2.4.1.14), encoded by k141_52_69.

Thiamine metabolism
- ATP + Thiamin -> AMP + H+ + Thiamine diphosphate in the cytosol. Thiamine diphosphokinase (EC 2.7.6.2), no gene assigned.

Tryptophan metabolism
- 2-Oxoglutarate + L-Tryptophan <-> L-Glutamate + Indolepyruvate in the cytosol. Tryptophan transaminase (EC 2.6.1.27), encoded by k141_21_157 or k141_38_30.

Aminosugar metabolism
- H2O + UDP-N-acetyl-D-glucosamine <-> N-Acetyl-D-mannosamine + H+ + UDP in the cytosol. UDP-N-acetyl-D-glucosamine 2-epimerase (Hydrolysis) (EC 3.2.1.183, 5.1.3.14, 5.1.3.7), encoded by k141_41_146 or k141_42_51.
- UDP-N-acetyl-D-glucosamine <-> UDP-N-acetyl-D-galactosamine in the cytosol. UDP-N-acetylglucosamine 4-epimerase (EC 5.1.3.2, 5.1.3.7), encoded by k141_29_122 or k141_42_51.

Peptidoglycan Metabolism
- Undecaprenyl-diphospho-N-acetylmuramoyl-L-alanyl-gamma-D-glutamyl-L-lysyl-D-alanyl-D-alanine + UDP-N-acetyl-D-glucosamine -> H+ + Undecaprenyl-diphospho-N-acetylmuramoyl-(N-acetylglucosamine)-L-alanyl-gamma-D-glutamyl-L-lysyl-D-alanyl-D-alanine + UDP in the cytosol. UDP-N-acetylglucosamine-N-acetylmuramyl-(pentapeptide)pyrophosphoryl-undecaprenol N-acetylglucosamine transferase (EC 2.4.1.227), encoded by k141_41_89.